Peptidoglycan biosynthesis in [Clostridium] methylpentosum DSM 5476
Subsystem of . (ModelSEED/MicrobiomeNotebooks), a genome-scale metabolic model of [Clostridium] methylpentosum DSM 5476. It holds 7 reactions and 6 genes.
The model file names no subsystems; reactions are grouped by the subsystem or pathway that their identifiers have in BiGG, VMH, KEGG or MetaCyc, so a group may be only a fragment of its pathway.

- ATP + Ala-Ala + UDP-N-acetylmuramoyl-L-alanyl-gamma-D-glutamyl-L-lysine -> ADP + Phosphate + H+ + UDPMurAc(oyl-L-Ala-D-gamma-Glu-L-Lys-D-Ala-D-Ala) in the cytosol. UDP-N-acetylmuramoyl-L-alanyl-D-glutamyl-L-lysine:alanyl-D-alanine (EC 6.3.2.10), encoded by PCLDCI_04135.
- Undecaprenylphosphate + UDPMurAc(oyl-L-Ala-D-gamma-Glu-L-Lys-D-Ala-D-Ala) <-> UMP + MurAc(oyl-L-Ala-D-gamma-Glu-L-Lys-D-Ala-D-Ala)-diphospho- undecaprenol in the cytosol. UDPMurAc(oyl-L-Ala-D-gamma-Glu-L-Lys-D-Ala-D-Ala):undecaprenyl-phosphate phospho-N-acetylmuramoyl-pentapeptide-transferase (EC 2.7.8.13), encoded by PCLDCI_00090 or PCLDCI_04130.
- Undecaprenylphosphate + UDP-N-acetylmuramoyl-L-alanyl-D-glutamyl-6-carboxy-L-lysyl-D-alanyl- D-alanine <-> UMP + Undecaprenyl-diphospho-N-acetylmuramoyl-L-alanyl-D-glutamyl-meso-2-6-diaminopimeloyl-D-alanyl-D-alanine in the cytosol. UDP-N-acetylmuramoyl-L-alanyl-gamma-D-glutamyl-meso-2,6-diaminopimeloyl-D-alanyl-D-alanine:undecaprenyl-phosphate phospho-N-acetylmuramoyl-pentapeptide-transferase (EC 2.7.8.13), encoded by PCLDCI_00090 or PCLDCI_04130.
- UDP-N-acetylglucosamine + Undecaprenyl-diphospho-N-acetylmuramoyl-L-alanyl-D-glutamyl-meso-2-6-diaminopimeloyl-D-alanyl-D-alanine <-> UDP + Undecaprenyl-diphospho-N-acetylmuramoyl--N-acetylglucosamine-L-ala-D-glu-meso-2-6-diaminopimeloyl-D-ala-D-ala in the cytosol. UDP-N-acetyl-D-glucosamine:undecaprenyl-diphospho-N-acetylmuramoyl-L-alanyl-gamma-D-glutamyl-meso-2,6-diaminopimeloyl-D-alanyl-D-alanine 4-beta-N-acetylglucosaminlytransferase (EC 2.4.1.227), encoded by PCLDCI_04120.
- UDP-N-acetylglucosamine + MurAc(oyl-L-Ala-D-gamma-Glu-L-Lys-D-Ala-D-Ala)-diphospho- undecaprenol <-> UDP + Undecaprenyl-diphospho-N-acetylmuramoyl-(N-acetylglucosamine)-L-alanyl-gamma-D-glutamyl-L-lysyl-D-alanyl-D-alanine in the cytosol. UDP-N-acetyl-D-glucosamine:N-acetyl-alpha-D-muramyl(oyl-L-Ala-gamma-D-Glu-L-Lys-D-Ala-D-Ala)-diphosphoundecaprenol 4-beta-N-acetylglucosaminlytransferase (EC 2.4.1.227), encoded by PCLDCI_04120.
- ATP + NH3 + Undecaprenyl-diphospho-N-acetylmuramoyl-(N-acetylglucosamine)-L-alanyl-gamma-D-glutamyl-L-lysyl-D-alanyl-D-alanine -> ADP + Phosphate + H+ + Undecaprenyl-diphospho-N-acetylmuramoyl-(N-acetylglucosamine)-L-alanyl-D-isoglutaminyl-L-lysyl-D-alanyl-D-alanine in the cytosol. Undecaprenyl-diphospho-N-acetylmuramoyl-(N-acetylglucosamine)-L-alanyl-gamma-D-glutamyl-L-lysyl-D-alanyl-D-alanine:ammonia ligase (ADP-forming) (EC 6.3.5.-), encoded by PCLDCI_13905.
- H2O + Bactoprenyl diphosphate -> Phosphate + 2 H+ + Undecaprenylphosphate in the cytosol. Undecaprenyl-diphosphate phosphohydrolase (EC 3.6.1.27), encoded by PCLDCI_10285.

Genes: PCLDCI_04120, PCLDCI_00090, PCLDCI_04130, PCLDCI_13905, PCLDCI_04135, PCLDCI_10285